A KEGG organism pathway
Organism: Francisella frigiditurris (Prokaryotes > Bacteria > other Gammaproteobacteria > Francisella) (part 2 of 2)
Genes are placed on KEGG's reference pathway by orthology. The organism may not use every step.

## Further reactions
* L-Methionine <=> S-Adenosyl-L-methionine. Orthophosphate + Diphosphate + S-Adenosyl-L-methionine <=> ATP + L-Methionine + H2O (R00177, EC 2.5.1.6). Catalysed by S-adenosylmethionine synthetase: metK (KX01_676).
* L-Serine <=> O-Acetyl-L-serine. L-Serine + Acetyl-CoA <=> O-Acetyl-L-serine + CoA (R00586, EC 2.3.1.30). Catalysed by serine O-acetyltransferase: KX01_1740.
* Fe-coproporphyrin III <=> Heme. Fe-coproporphyrin III + 2 S-Adenosyl-L-methionine <=> Heme + 2 CO2 + 2 5'-Deoxyadenosine + 2 L-Methionine (R12002, EC 1.3.98.6). Catalysed by AdoMet-dependent heme synthase: KX01_139.
* L-Arogenate <=> L-Phenylalanine. L-Arogenate <=> L-Phenylalanine + H2O + CO2 (R00691, EC 4.2.1.51). Catalysed by prephenate dehydratase: pheA.
* L-Lysine <=> Cadaverine. L-Lysine <=> Cadaverine + CO2 (R00462, EC 4.1.1.18). Catalysed by lysine decarboxylase: cadA (KX01_1834).
* L-Glutamate + L-Cysteine => gamma-L-Glutamyl-L-cysteine. ATP + L-Glutamate + L-Cysteine <=> ADP + Orthophosphate + gamma-L-Glutamyl-L-cysteine (R00894, EC 6.3.2.2). Catalysed by glutamate---cysteine ligase: gshA (KX01_685).
* trans,trans-Farnesyl diphosphate <=> di-trans,poly-cis-Undecaprenyl diphosphate. trans,trans-Farnesyl diphosphate + 8 Isopentenyl diphosphate <=> di-trans,poly-cis-Undecaprenyl diphosphate + 8 Diphosphate (R06447, EC 2.5.1.31). Catalysed by undecaprenyl diphosphate synthase: uppS (KX01_183).
* trans,trans-Farnesyl diphosphate <=> all-trans-Octaprenyl diphosphate. trans,trans-Farnesyl diphosphate + 5 Isopentenyl diphosphate <=> all-trans-Octaprenyl diphosphate + 5 Diphosphate (R09248, EC 2.5.1.90). Catalysed by octaprenyl-diphosphate synthase: KX01_1680.
* Acyl-carrier protein + Malonyl-CoA <=> Malonyl-[acyl-carrier protein]. Malonyl-CoA + Acyl-carrier protein <=> CoA + Malonyl-[acyl-carrier protein] (R01626, EC 2.3.1.39). Catalysed by [acyl-carrier-protein] S-malonyltransferase: fabD (KX01_961).
* Acetyl-CoA <=> Malonyl-CoA. ATP + Acetyl-CoA + HCO3- <=> ADP + Orthophosphate + Malonyl-CoA (R00742, EC 6.4.1.2). Catalysed by acetyl-CoA carboxylase, biotin carboxylase subunit: accC (KX01_1735); acetyl-CoA carboxylase carboxyl transferase subunit alpha: accA (KX01_762); acetyl-CoA carboxylase carboxyl transferase subunit beta: accD (KX01_143); acetyl-CoA carboxylase biotin carboxyl carrier protein: accB (KX01_1734).
* Acetate <=> Acetyl-CoA. ATP + Acetate + CoA <=> AMP + Diphosphate + Acetyl-CoA (R00235, EC 6.2.1.1). Catalysed by acetyl-CoA synthetase: acs (KX01_1056).
* Propanoyl-CoA + Acetyl-CoA <=> 2-Methylacetoacetyl-CoA. Propanoyl-CoA + Acetyl-CoA <=> CoA + 2-Methylacetoacetyl-CoA (R00927, EC 2.3.1.16). Catalysed by acetyl-CoA acyltransferase: KX01_1773.
* cis-beta-D-Glucosyl-2-hydroxycinnamate <=> cis-2-Hydroxycinnamate. cis-beta-D-Glucosyl-2-hydroxycinnamate + H2O <=> cis-2-Hydroxycinnamate + D-Glucose (R04998, EC 3.2.1.21). Catalysed by beta-glucosidase: KX01_1241.
* Malonyl-CoA <=> Dodecanoyl-[acyl-carrier protein]. Malonyl-CoA + Acetyl-CoA <=> Dodecanoyl-[acyl-carrier protein] (R11671). Catalysed by 3-oxoacyl-[acyl-carrier protein] reductase: KX01_1360, fabG (KX01_960); enoyl-[acyl-carrier protein] reductase I: fabI (KX01_1108); [acyl-carrier-protein] S-malonyltransferase: fabD.
* L-Aspartate <=> Oxaloacetate. L-Aspartate + 2-Oxoglutarate <=> Oxaloacetate + L-Glutamate (R00355, EC 2.6.1.1). Catalysed by aspartate aminotransferase: KX01_1135, KX01_1629, KX01_50.
* Oxaloacetate <=> Phosphoenolpyruvate. ATP + Oxaloacetate <=> ADP + Phosphoenolpyruvate + CO2 (R00341, EC 4.1.1.49). Catalysed by phosphoenolpyruvate carboxykinase (ATP): KX01_1018.
* Pyruvate <=> Phosphoenolpyruvate. ATP + Pyruvate <=> ADP + Phosphoenolpyruvate (R00200, EC 2.7.1.40). Catalysed by pyruvate kinase: pyk (KX01_969).
* Pyruvate <=> Acetyl-CoA. Pyruvate + CoA + NAD+ <=> Acetyl-CoA + CO2 + NADH + H+ (R00209, EC 1.2.1.104). Catalysed by pyruvate dehydrogenase E1 component: aceE (KX01_777); dihydrolipoyl dehydrogenase: lpdA; pyruvate dehydrogenase E2 component (dihydrolipoyllysine-residue acetyltransferase): aceF (KX01_778).
* 4-Coumarate <=> 4-Hydroxystyrene. 4-Coumarate <=> 4-Hydroxystyrene + CO2 (R02952, EC 4.1.1.102). Catalysed by flavin prenyltransferase: KX01_451.
* Sinapyl alcohol <=> Syringyl lignin (R03919, EC 1.11.1.21). Catalysed by catalase-peroxidase: katG (KX01_83).
* L-Tyrosine <=> 3-(4-Hydroxyphenyl)pyruvate. L-Tyrosine + 2-Oxoglutarate <=> 3-(4-Hydroxyphenyl)pyruvate + L-Glutamate (R00734, EC 2.6.1.1, 2.6.1.9). Catalysed by aspartate aminotransferase: KX01_1135, KX01_1629, KX01_50; histidinol-phosphate aminotransferase: hisC.
* Coniferyl alcohol <=> Guaiacyl lignin (R02596, EC 1.11.1.21). Catalysed by catalase-peroxidase: katG.
* 4-Coumaryl alcohol <=> p-Hydroxyphenyl lignin (R04007, EC 1.11.1.21). Catalysed by catalase-peroxidase: katG.
* Dimethylallyl diphosphate <=> tRNA containing 6-isopentenyladenosine. Dimethylallyl diphosphate + tRNA adenine <=> Diphosphate + tRNA containing 6-isopentenyladenosine (R01122, EC 2.5.1.75). Catalysed by tRNA dimethylallyltransferase: miaA (KX01_1261).
* Dimethylallyl diphosphate <=> 1-Hydroxy-2-methyl-2-butenyl 4-diphosphate. Dimethylallyl diphosphate + 2 Oxidized ferredoxin + H2O <=> 1-Hydroxy-2-methyl-2-butenyl 4-diphosphate + 2 Reduced ferredoxin + 2 H+ (R08210, EC 1.17.7.4). Catalysed by 4-hydroxy-3-methylbut-2-en-1-yl diphosphate reductase: ispH.
* 6-Amino-6-deoxyfutalosine <=> Dehypoxanthine futalosine. 6-Amino-6-deoxyfutalosine + H2O <=> Dehypoxanthine futalosine + Adenine (R10668, EC 3.2.2.30). Catalysed by adenosylhomocysteine/aminodeoxyfutalosine nucleosidase: mtnN (KX01_826).
* Menaquinone <=> Menaquinol. Menaquinone + H+ + NADH <=> Menaquinol + NAD+ (R02964, EC 1.6.5.2). Catalysed by NAD(P)H dehydrogenase (quinone): wrbA (KX01_475).
* Phylloquinol <=> Phylloquinone. Phylloquinone + NADH + H+ <=> Phylloquinol + NAD+ (R03816, EC 1.6.5.2). Catalysed by NAD(P)H dehydrogenase (quinone): wrbA.
* (S)-2-Acetolactate <=> (R)-Acetoin. (S)-2-Acetolactate <=> (R)-Acetoin + CO2 (R02948, EC 4.1.1.5). Catalysed by acetolactate decarboxylase: budA (KX01_1611).
* 2-Oxoglutarate <=> Succinyl-CoA. 2-Oxoglutarate + CoA + NAD+ <=> Succinyl-CoA + CO2 + NADH + H+ (R08549, EC 1.2.1.105). Catalysed by 2-oxoglutarate dehydrogenase E1 component: sucA (KX01_364); dihydrolipoyl dehydrogenase: lpdA; 2-oxoglutarate dehydrogenase E2 component (dihydrolipoamide succinyltransferase): sucB (KX01_363).
* L-Glutamate <=> L-Glutamyl 5-phosphate. ATP + L-Glutamate <=> ADP + L-Glutamyl 5-phosphate (R00239, EC 2.7.2.11). Catalysed by glutamate 5-kinase: proB (KX01_1687).
* L-Glutamate <=> N-Acetyl-L-glutamate. Acetyl-CoA + L-Glutamate <=> CoA + N-Acetyl-L-glutamate (R00259, EC 2.3.1.1). Catalysed by glutamate N-acetyltransferase / amino-acid N-acetyltransferase: argJ (KX01_1004).
* N-Acetyl-L-glutamate <=> N-Acetyl-L-glutamate 5-phosphate. ATP + N-Acetyl-L-glutamate <=> ADP + N-Acetyl-L-glutamate 5-phosphate (R02649, EC 2.7.2.8). Catalysed by acetylglutamate kinase: argB (KX01_1005).
* Uroporphyrinogen I <=> Coproporphyrinogen I. Uroporphyrinogen I <=> Coproporphyrinogen I + 4 CO2 (R04972, EC 4.1.1.37). Catalysed by uroporphyrinogen decarboxylase: hemE.
* Heme <=> Heme O. Heme + H2O + trans,trans-Farnesyl diphosphate <=> Heme O + Diphosphate (R07411, EC 2.5.1.141). Catalysed by heme o synthase: cyoE (KX01_694).
* 3-Phospho-D-glycerate <=> 3-Phospho-D-glyceroyl phosphate. ATP + 3-Phospho-D-glycerate <=> ADP + 3-Phospho-D-glyceroyl phosphate (R01512, EC 2.7.2.3). Catalysed by phosphoglycerate kinase: pgk (KX01_968).
* 3-Phospho-D-glycerate <=> 3-Phosphonooxypyruvate. 3-Phospho-D-glycerate + NAD+ <=> 3-Phosphonooxypyruvate + NADH + H+ (R01513, EC 1.1.1.95). Catalysed by D-3-phosphoglycerate dehydrogenase / 2-oxoglutarate reductase: KX01_1082.
* L-Serine <=> Pyruvate. L-Serine <=> Pyruvate + Ammonia (R00220, EC 4.3.1.17). Catalysed by L-serine dehydratase: KX01_1801.
* L-Serine <=> O-Phospho-L-serine. O-Phospho-L-serine + H2O <=> L-Serine + Orthophosphate (R00582, EC 3.1.3.3). Catalysed by phosphoserine phosphatase: KX01_1810.
* O-Phospho-L-serine <=> 3-Phosphonooxypyruvate. O-Phospho-L-serine + 2-Oxoglutarate <=> 3-Phosphonooxypyruvate + L-Glutamate (R04173, EC 2.6.1.52). Catalysed by phosphoserine aminotransferase: KX01_1548.
* L-Serine <=> L-Cysteine. L-Serine + Hydrogen sulfide <=> L-Cysteine + H2O (R00891, EC 4.2.1.22). Catalysed by cystathionine beta-synthase: KX01_933.
* L-Serine <=> L-Cystathionine. L-Serine + L-Homocysteine <=> L-Cystathionine + H2O (R01290, EC 4.2.1.22). Catalysed by cystathionine beta-synthase: KX01_933.
* L-Cystathionine <=> L-Cysteine. L-Cystathionine + H2O <=> L-Cysteine + Ammonia + 2-Oxobutanoate (R01001, EC 4.4.1.1). Catalysed by cystathionine gamma-lyase: metC (KX01_525).
* 2-(2'-Methylthio)ethylmalic acid <=> 3-(2'-Methylthio)ethylmalic acid (R08620, EC 4.2.1.170). Catalysed by 3-isopropylmalate/(R)-2-methylmalate dehydratase large subunit: leuC.
* 2-Oxo-5-methylthiopentanoic acid <=> Homomethionine. 2-Oxo-5-methylthiopentanoic acid + L-Amino acid <=> Homomethionine + 2-Oxo acid (R08622, EC 2.6.1.-). Catalysed by branched-chain amino acid aminotransferase: ilvE.
* L-Homocysteine <=> L-Methionine. Betaine + L-Homocysteine <=> N,N-Dimethylglycine + L-Methionine (R02821, EC 2.1.1.5). Catalysed by betaine-homocysteine S-methyltransferase: KX01_643, KX01_645.
* 2-Phospho-D-glycerate <=> Phosphoenolpyruvate. 2-Phospho-D-glycerate <=> Phosphoenolpyruvate + H2O (R00658, EC 4.2.1.11). Catalysed by enolase 1/2/3: eno (KX01_1210).
* 2-Phospho-D-glycerate <=> 3-Phospho-D-glycerate (R01518, EC 5.4.2.12). Catalysed by 2,3-bisphosphoglycerate-independent phosphoglycerate mutase: gpmI (KX01_890).
* Ammonia <=> L-Glutamine. L-Glutamine + H2O <=> L-Glutamate + Ammonia (R00256, EC 3.5.1.2, 6.3.5.5). Catalysed by glutaminase: KX01_559; carbamoyl-phosphate synthase large subunit: carB; carbamoyl-phosphate synthase small subunit: carA.
* L-Proline <=> (S)-1-Pyrroline-5-carboxylate. L-Proline + NAD+ <=> (S)-1-Pyrroline-5-carboxylate + NADH + H+ (R01248, EC 1.5.1.2). Catalysed by pyrroline-5-carboxylate reductase: proC (KX01_797).
* L-Proline <=> (S)-1-Pyrroline-5-carboxylate. L-Proline + NADP+ <=> (S)-1-Pyrroline-5-carboxylate + NADPH + H+ (R01251, EC 1.5.1.2). Catalysed by pyrroline-5-carboxylate reductase: proC.
* L-Proline <=> (S)-1-Pyrroline-5-carboxylate. L-Proline + Quinone <=> (S)-1-Pyrroline-5-carboxylate + Hydroquinone (R01253, EC 1.5.5.2). Catalysed by RHH-type transcriptional regulator, proline utilization regulon repressor / proline dehydrogenase / delta 1-pyrroline-5-carboxylate dehydrogenase: KX01_1579.
* ATP + Glycerol <=> ADP + sn-Glycerol 3-phosphate (R00847, EC 2.7.1.30). Catalysed by glycerol kinase: glpK (KX01_651).
* CDP-diacylglycerol <=> Phosphatidylserine. CDP-diacylglycerol + L-Serine <=> CMP + Phosphatidylserine (R01800, EC 2.7.8.8). Catalysed by CDP-diacylglycerol---serine O-phosphatidyltransferase: KX01_96.
* Phosphatidylserine <=> Phosphatidylethanolamine. Phosphatidylserine <=> Phosphatidylethanolamine + CO2 (R02055, EC 4.1.1.65). Catalysed by phosphatidylserine decarboxylase: psd (KX01_811).
* Phosphatidate <=> CDP-diacylglycerol. CTP + Phosphatidate <=> Diphosphate + CDP-diacylglycerol (R01799, EC 2.7.7.41). Catalysed by phosphatidate cytidylyltransferase: KX01_182.
* CDP-diacylglycerol <=> Phosphatidylcholine. CDP-diacylglycerol + Choline <=> CMP + Phosphatidylcholine (R05794, EC 2.7.8.24). Catalysed by phosphatidylcholine synthase: KX01_793.
* Phosphatidate <=> 1-Acyl-sn-glycerol 3-phosphate. Phosphatidate + CoA <=> 1-Acyl-sn-glycerol 3-phosphate + Acyl-CoA (R02241, EC 2.3.1.51). Catalysed by 1-acyl-sn-glycerol-3-phosphate acyltransferase: KX01_265, KX01_267.
* Phosphatidylcholine <=> 1,2-Diacyl-sn-glycerol. Phosphatidylcholine + H2O <=> 1,2-Diacyl-sn-glycerol + Choline phosphate (R01312, EC 3.1.4.3). Catalysed by phospholipase C: KX01_1540.
* Phosphatidylethanolamine <=> 1,2-Diacyl-sn-glycerol. Phosphatidylethanolamine + H2O <=> 1,2-Diacyl-sn-glycerol + Ethanolamine phosphate (R02052, EC 3.1.4.3). Catalysed by phospholipase C: KX01_1540.
* ADP <=> ATP. ATP + NDP <=> ADP + Nucleoside triphosphate (R00331, EC 2.7.4.6). Catalysed by nucleoside-diphosphate kinase: KX01_144.
* L-Ornithine <=> L-Glutamate 5-semialdehyde. L-Ornithine + 2-Oxoglutarate <=> L-Glutamate 5-semialdehyde + L-Glutamate (R00667, EC 2.6.1.13). Catalysed by ornithine--oxo-acid transaminase: rocD (KX01_1002).
* L-Glutamate 5-semialdehyde <=> L-Glutamyl 5-phosphate. L-Glutamate 5-semialdehyde + Orthophosphate + NADP+ <=> L-Glutamyl 5-phosphate + NADPH + H+ (R03313, EC 1.2.1.41). Catalysed by glutamate-5-semialdehyde dehydrogenase: proA (KX01_1686).
* N-Acetyl-L-glutamate 5-semialdehyde <=> N-Acetyl-L-glutamate 5-phosphate. N-Acetyl-L-glutamate 5-semialdehyde + Orthophosphate + NADP+ <=> N-Acetyl-L-glutamate 5-phosphate + NADPH + H+ (R03443, EC 1.2.1.38). Catalysed by N-acetyl-gamma-glutamyl-phosphate reductase: argC (KX01_1003).
* L-Ornithine <=> L-Proline. L-Ornithine <=> L-Proline + Ammonia (R00671, EC 4.3.1.12). Catalysed by ornithine cyclodeaminase: KX01_1779.
* sn-Glycerol 3-phosphate <=> Glycerone phosphate. sn-Glycerol 3-phosphate + NAD+ <=> Glycerone phosphate + NADH + H+ (R00842, EC 1.1.1.94). Catalysed by glycerol-3-phosphate dehydrogenase (NAD(P)+): KX01_720.
* sn-Glycerol 3-phosphate <=> Glycerone phosphate. sn-Glycerol 3-phosphate + NADP+ <=> Glycerone phosphate + NADPH + H+ (R00844, EC 1.1.1.94). Catalysed by glycerol-3-phosphate dehydrogenase (NAD(P)+): KX01_720.
* sn-Glycerol 3-phosphate <=> Glycerone phosphate. sn-Glycerol 3-phosphate + FAD <=> Glycerone phosphate + FADH2 (R00848, EC 1.1.5.3). Catalysed by glycerol-3-phosphate dehydrogenase: KX01_652.
* sn-Glycerol 3-phosphate <=> 1-Acyl-sn-glycerol 3-phosphate. Acyl phosphate + sn-Glycerol 3-phosphate <=> 1-Acyl-sn-glycerol 3-phosphate + Orthophosphate (R12241, EC 2.3.1.275). Catalysed by acyl phosphate:glycerol-3-phosphate acyltransferase: plsY (KX01_1215).
* D-Ribulose 5-phosphate <=> D-Xylulose 5-phosphate (R01529, EC 5.1.3.1). Catalysed by ribulose-phosphate 3-epimerase: rpe (KX01_1110).
* 2-Polyprenyl-6-methoxyphenol <=> 2-Polyprenyl-6-methoxy-1,4-benzoquinone. 2-Polyprenyl-6-methoxyphenol + Oxygen <=> 2-Polyprenyl-6-methoxy-1,4-benzoquinone + H2O (R08773, EC 1.14.13.-). Catalysed by 2-octaprenyl-6-methoxyphenol hydroxylase: KX01_1094.
* 2-Polyprenyl-6-methoxy-1,4-benzoquinone <=> 2-Polyprenyl-3-methyl-6-methoxy-1,4-benzoquinone. 2-Polyprenyl-6-methoxy-1,4-benzoquinone + S-Adenosyl-L-methionine <=> 2-Polyprenyl-3-methyl-6-methoxy-1,4-benzoquinone + S-Adenosyl-L-homocysteine (R08774). Catalysed by demethylmenaquinone methyltransferase / 2-methoxy-6-polyprenyl-1,4-benzoquinol methylase: KX01_4.
* 2-Polyprenyl-3-methyl-6-methoxy-1,4-benzoquinone <=> 2-Polyprenyl-3-methyl-5-hydroxy-6-methoxy-1,4-benzoquinone. 2-Polyprenyl-3-methyl-6-methoxy-1,4-benzoquinone + Reduced acceptor + Oxygen <=> 2-Polyprenyl-3-methyl-5-hydroxy-6-methoxy-1,4-benzoquinone + Acceptor + H2O (R08775, EC 1.14.13.-). Catalysed by 3-demethoxyubiquinol 3-hydroxylase: KX01_1669.
* D-Fructose 1,6-bisphosphate <=> Glycerone phosphate + D-Glyceraldehyde 3-phosphate (R01068, EC 4.1.2.13). Catalysed by fructose-bisphosphate aldolase, class II: fba (KX01_970).
* D-Glyceraldehyde 3-phosphate <=> Glycerone phosphate (R01015, EC 5.3.1.1). Catalysed by triosephosphate isomerase (TIM): tpiA (KX01_359).
* D-Glyceraldehyde 3-phosphate <=> 3-Phospho-D-glyceroyl phosphate. D-Glyceraldehyde 3-phosphate + Orthophosphate + NAD+ <=> 3-Phospho-D-glyceroyl phosphate + NADH + H+ (R01061, EC 1.2.1.12). Catalysed by glyceraldehyde 3-phosphate dehydrogenase (phosphorylating): gap (KX01_967).
* D-Glyceraldehyde 3-phosphate + D-Fructose 6-phosphate <=> D-Erythrose 4-phosphate + D-Xylulose 5-phosphate. D-Fructose 6-phosphate + D-Glyceraldehyde 3-phosphate <=> D-Erythrose 4-phosphate + D-Xylulose 5-phosphate (R01067, EC 2.2.1.1). Catalysed by transketolase: tkt (KX01_966).
* D-Glyceraldehyde 3-phosphate + Sedoheptulose 7-phosphate <=> D-Xylulose 5-phosphate + D-Ribose 5-phosphate. Sedoheptulose 7-phosphate + D-Glyceraldehyde 3-phosphate <=> D-Ribose 5-phosphate + D-Xylulose 5-phosphate (R01641, EC 2.2.1.1). Catalysed by transketolase: tkt.
* D-Ribose 5-phosphate <=> 5-Phospho-alpha-D-ribose 1-diphosphate. ATP + D-Ribose 5-phosphate <=> AMP + 5-Phospho-alpha-D-ribose 1-diphosphate (R01049, EC 2.7.6.1). Catalysed by ribose-phosphate pyrophosphokinase: prs (KX01_1458).
* D-Ribose 5-phosphate <=> D-Ribulose 5-phosphate (R01056, EC 5.3.1.6). Catalysed by ribose 5-phosphate isomerase A: rpiA (KX01_1715).
* D-Glyceraldehyde 3-phosphate + Sedoheptulose 7-phosphate <=> D-Erythrose 4-phosphate + D-Fructose 6-phosphate. Sedoheptulose 7-phosphate + D-Glyceraldehyde 3-phosphate <=> D-Erythrose 4-phosphate + D-Fructose 6-phosphate (R08575, EC 2.2.1.2). Catalysed by transaldolase: tal (KX01_1403).
* D-Fructose 6-phosphate <=> D-Fructose 1,6-bisphosphate. D-Fructose 1,6-bisphosphate + H2O <=> D-Fructose 6-phosphate + Orthophosphate (R00762, EC 3.1.3.11). Catalysed by fructose-1,6-bisphosphatase II: glpX (KX01_707).
* 2-Oxoadipate <=> Glutaryl-CoA. 2-Oxoadipate + CoA + NAD+ <=> Glutaryl-CoA + CO2 + NADH + H+ (R01933, EC 1.2.1.-). Catalysed by dihydrolipoyl dehydrogenase: lpdA; 2-oxoglutarate dehydrogenase E2 component (dihydrolipoamide succinyltransferase): sucB.
* Indole <=> L-Tryptophan. L-Serine + Indole <=> L-Tryptophan + H2O (R00674, EC 4.2.1.20). Catalysed by tryptophan synthase alpha chain: trpA; tryptophan synthase beta chain: trpB.
* L-Arginine <=> Urea + L-Ornithine. L-Arginine + H2O <=> L-Ornithine + Urea (R00551, EC 3.5.3.1). Catalysed by arginase: KX01_1778.
* Prephenate <=> 3-(4-Hydroxyphenyl)pyruvate. Prephenate + NAD+ <=> 3-(4-Hydroxyphenyl)pyruvate + CO2 + NADH + H+ (R01728, EC 1.3.1.12). Catalysed by chorismate mutase / prephenate dehydrogenase: KX01_233.
* Isocitrate <=> Oxalosuccinate. Isocitrate + NADP+ <=> Oxalosuccinate + NADPH + H+ (R01899, EC 1.1.1.42). Catalysed by isocitrate dehydrogenase: KX01_1768.
* Oxalosuccinate <=> 2-Oxoglutarate. Oxalosuccinate <=> 2-Oxoglutarate + CO2 (R00268, EC 1.1.1.42). Catalysed by isocitrate dehydrogenase: KX01_1768.
* (S)-Malate <=> Fumarate. (S)-Malate <=> Fumarate + H2O (R01082, EC 4.2.1.2). Catalysed by fumarate hydratase, class I: KX01_108; fumarate hydratase, class II: fumC (KX01_472).
* D-Glucose 1-phosphate <=> alpha-D-Glucose 6-phosphate (R00959, EC 5.4.2.2). Catalysed by phosphoglucomutase: pgm (KX01_982).
* alpha-D-Glucose 6-phosphate <=> beta-D-Glucose 6-phosphate (R02739, EC 5.3.1.9). Catalysed by glucose-6-phosphate isomerase: pgi (KX01_1832).
* alpha-D-Glucose 6-phosphate <=> beta-D-Fructose 6-phosphate (R02740, EC 5.3.1.9). Catalysed by glucose-6-phosphate isomerase: pgi.
* alpha-D-Glucose 6-phosphate <=> D-Fructose 6-phosphate (R13199, EC 5.3.1.9). Catalysed by glucose-6-phosphate isomerase: pgi.
* D-Glucose 1-phosphate <=> D-Glucose 6-phosphate (R08639, EC 5.4.2.2). Catalysed by phosphoglucomutase: pgm.
* D-Glucose 6-phosphate <=> D-Glucose. ATP + D-Glucose <=> ADP + D-Glucose 6-phosphate (R00299, EC 2.7.1.2). Catalysed by glucokinase: glk (KX01_2); glucokinase: KX01_1270, KX01_872.
* D-Glucose 6-phosphate <=> D-Fructose 6-phosphate (R00771, EC 5.3.1.9). Catalysed by glucose-6-phosphate isomerase: pgi.
* 1D-myo-Inositol 3-phosphate <=> myo-Inositol. 1D-myo-Inositol 3-phosphate + H2O <=> myo-Inositol + Orthophosphate (R01187, EC 3.1.3.25). Catalysed by myo-inositol-1(or 4)-monophosphatase: KX01_944.
* Starch <=> D-Glucose 1-phosphate. Starch + Orthophosphate <=> Amylose + D-Glucose 1-phosphate (R02111, EC 2.4.1.1). Catalysed by glycogen phosphorylase: glgP (KX01_985); 4-alpha-glucanotransferase: malQ (KX01_986); pullulanase: pulA (KX01_980).
* alpha,alpha-Trehalose <=> D-Glucose. alpha,alpha-Trehalose + H2O <=> 2 D-Glucose (R00010, EC 3.2.1.28). Catalysed by alpha,alpha-trehalase: KX01_360.
* L-Homoserine <=> O-Succinyl-L-homoserine. Succinyl-CoA + L-Homoserine <=> CoA + O-Succinyl-L-homoserine (R01777, EC 2.3.1.46). Catalysed by homoserine O-succinyltransferase/O-acetyltransferase: KX01_640.
* Succinate <=> Succinyl-CoA. ATP + Succinate + CoA <=> ADP + Orthophosphate + Succinyl-CoA (R00405, EC 6.2.1.5). Catalysed by succinyl-CoA synthetase alpha subunit: sucD (KX01_1148); succinyl-CoA synthetase beta subunit: sucC (KX01_1149).
* Succinate <=> Fumarate. Quinone + Succinate <=> Hydroquinone + Fumarate (R02164, EC 1.3.5.1). Catalysed by succinate dehydrogenase flavoprotein subunit: sdhA (KX01_366); succinate dehydrogenase iron-sulfur subunit: KX01_365; succinate dehydrogenase cytochrome b subunit: sdhC (KX01_368); succinate dehydrogenase membrane anchor subunit: sdhD (KX01_367).
* Penicillin <=> Penicilloic acid. Penicillin + H2O <=> Penicilloic acid (R06363, EC 3.5.2.6). Catalysed by beta-lactamase class A: KX01_1452.
* Fe-coproporphyrin III <=> Coproporphyrin III. Fe-coproporphyrin III + 2 H+ <=> Coproporphyrin III + Fe2+ (R11329, EC 4.99.1.9). Catalysed by protoporphyrin/coproporphyrin ferrochelatase: hemH.
* Aminofructose 6-phosphate <=> Iminoerythrose 4-phosphate. Aminofructose 6-phosphate + D-Ribose 5-phosphate <=> Iminoerythrose 4-phosphate + Sedoheptulose 7-phosphate (R06590, EC 2.2.1.1). Catalysed by transketolase: tkt.
* AMP <=> ADP. ATP + AMP <=> 2 ADP (R00127, EC 2.7.4.3). Catalysed by adenylate kinase: KX01_1590.
* IMP <=> 1-(5'-Phosphoribosyl)-5-formamido-4-imidazolecarboxamide. IMP + H2O <=> 1-(5'-Phosphoribosyl)-5-formamido-4-imidazolecarboxamide (R01127, EC 3.5.4.10). Catalysed by phosphoribosylaminoimidazolecarboxamide formyltransferase / IMP cyclohydrolase: purH (KX01_302).
* IMP <=> Xanthosine 5'-phosphate. IMP + NAD+ + H2O <=> Xanthosine 5'-phosphate + NADH + H+ (R01130, EC 1.1.1.205). Catalysed by IMP dehydrogenase: guaB (KX01_1836).
* Xanthosine 5'-phosphate <=> Xanthine. Xanthosine 5'-phosphate + Diphosphate <=> Xanthine + 5-Phospho-alpha-D-ribose 1-diphosphate (R02142, EC 2.4.2.8). Catalysed by hypoxanthine phosphoribosyltransferase: hpt (KX01_305).
* Xanthosine <=> Xanthine. Xanthosine + Orthophosphate <=> Xanthine + alpha-D-Ribose 1-phosphate (R02297, EC 2.4.2.1). Catalysed by purine-nucleoside phosphorylase: deoD (KX01_1823).
* L-Asparagine <=> L-Aspartate. L-Asparagine + H2O <=> L-Aspartate + Ammonia (R00485, EC 3.5.1.1). Catalysed by L-asparaginase: ansA (KX01_1225), KX01_641; L-asparaginase / beta-aspartyl-peptidase: KX01_1115.
* Sulfate <=> Adenylyl sulfate. ATP + Sulfate <=> Diphosphate + Adenylyl sulfate (R00529, EC 2.7.7.4). Catalysed by sulfate adenylyltransferase subunit 1: cysN (KX01_492); sulfate adenylyltransferase subunit 2: cysD (KX01_493).
* L-Asparagine <=> L-Aspartate. ATP + L-Aspartate + L-Glutamine + H2O <=> AMP + Diphosphate + L-Asparagine + L-Glutamate (R00578, EC 6.3.5.4). Catalysed by asparagine synthase (glutamine-hydrolysing): KX01_484.
* Ethanol <=> Acetaldehyde. Ethanol + NAD+ <=> Acetaldehyde + NADH + H+ (R00754, EC 1.1.1.1). Catalysed by S-(hydroxymethyl)glutathione dehydrogenase / alcohol dehydrogenase: KX01_1560.
* 5-Phosphoribosylamine <=> 5-Phospho-alpha-D-ribose 1-diphosphate. 5-Phosphoribosylamine + Diphosphate + L-Glutamate <=> L-Glutamine + 5-Phospho-alpha-D-ribose 1-diphosphate + H2O (R01072, EC 2.4.2.14). Catalysed by amidophosphoribosyltransferase: purF (KX01_204).
* L-Leucine <=> 4-Methyl-2-oxopentanoate. L-Leucine + 2-Oxoglutarate <=> 4-Methyl-2-oxopentanoate + L-Glutamate (R01090, EC 2.6.1.42). Catalysed by branched-chain amino acid aminotransferase: ilvE.
* alpha-D-Glucose <=> beta-D-Glucose (R01602, EC 5.1.3.3). Catalysed by aldose 1-epimerase: KX01_1574.
* beta-D-Glucose <=> beta-D-Glucose 6-phosphate. ATP + beta-D-Glucose <=> ADP + beta-D-Glucose 6-phosphate (R01600, EC 2.7.1.2). Catalysed by glucokinase: glk; glucokinase: KX01_1270, KX01_872.
* alpha-D-Glucose <=> alpha-D-Glucose 6-phosphate. ATP + alpha-D-Glucose <=> ADP + alpha-D-Glucose 6-phosphate (R01786, EC 2.7.1.2). Catalysed by glucokinase: glk; glucokinase: KX01_1270, KX01_872.
* Prunasin <=> Mandelonitrile. Prunasin + H2O <=> Mandelonitrile + D-Glucose (R02558, EC 3.2.1.21). Catalysed by beta-glucosidase: KX01_1241.
* Prunasin <=> Amygdalin. Prunasin + D-Glucose <=> Amygdalin + H2O (R02985, EC 3.2.1.21). Catalysed by beta-glucosidase: KX01_1241.
* 5-Phosphoribosylamine <=> 5'-Phosphoribosylglycinamide. ATP + 5-Phosphoribosylamine + Glycine <=> ADP + Orthophosphate + 5'-Phosphoribosylglycinamide (R04144, EC 6.3.4.13). Catalysed by fusion protein PurCD: purD (KX01_33).
* 5'-Phosphoribosylglycinamide <=> 5'-Phosphoribosyl-N-formylglycinamide. 10-Formyltetrahydrofolate + 5'-Phosphoribosylglycinamide <=> Tetrahydrofolate + 5'-Phosphoribosyl-N-formylglycinamide (R04325, EC 2.1.2.2). Catalysed by phosphoribosylglycinamide formyltransferase 1: purN (KX01_34).
* 5'-Phosphoribosyl-N-formylglycinamide <=> 2-(Formamido)-N1-(5'-phosphoribosyl)acetamidine. ATP + 5'-Phosphoribosyl-N-formylglycinamide + L-Glutamine + H2O <=> ADP + Orthophosphate + 2-(Formamido)-N1-(5'-phosphoribosyl)acetamidine + L-Glutamate (R04463, EC 6.3.5.3). Catalysed by phosphoribosylformylglycinamidine synthase: purL (KX01_203).
* 2-(Formamido)-N1-(5'-phosphoribosyl)acetamidine <=> Aminoimidazole ribotide. ATP + 2-(Formamido)-N1-(5'-phosphoribosyl)acetamidine <=> ADP + Orthophosphate + Aminoimidazole ribotide (R04208, EC 6.3.3.1). Catalysed by phosphoribosylformylglycinamidine cyclo-ligase: purM (KX01_32).
* Aminoimidazole ribotide <=> 5-Carboxyamino-1-(5-phospho-D-ribosyl)imidazole. ATP + Aminoimidazole ribotide + HCO3- <=> ADP + Orthophosphate + 5-Carboxyamino-1-(5-phospho-D-ribosyl)imidazole (R07404, EC 6.3.4.18). Catalysed by 5-(carboxyamino)imidazole ribonucleotide synthase: purK (KX01_36).
* 5-Carboxyamino-1-(5-phospho-D-ribosyl)imidazole <=> 1-(5-Phospho-D-ribosyl)-5-amino-4-imidazolecarboxylate (R07405, EC 5.4.99.18). Catalysed by 5-(carboxyamino)imidazole ribonucleotide mutase: purE (KX01_35).
* 1-(5-Phospho-D-ribosyl)-5-amino-4-imidazolecarboxylate <=> 1-(5'-Phosphoribosyl)-5-amino-4-(N-succinocarboxamide)-imidazole. ATP + 1-(5-Phospho-D-ribosyl)-5-amino-4-imidazolecarboxylate + L-Aspartate <=> ADP + Orthophosphate + 1-(5'-Phosphoribosyl)-5-amino-4-(N-succinocarboxamide)-imidazole (R04591, EC 6.3.2.6). Catalysed by fusion protein PurCD: purD.
* 1-(5'-Phosphoribosyl)-5-amino-4-(N-succinocarboxamide)-imidazole <=> 1-(5'-Phosphoribosyl)-5-amino-4-imidazolecarboxamide. 1-(5'-Phosphoribosyl)-5-amino-4-(N-succinocarboxamide)-imidazole <=> Fumarate + 1-(5'-Phosphoribosyl)-5-amino-4-imidazolecarboxamide (R04559, EC 4.3.2.2). Catalysed by adenylosuccinate lyase: purB (KX01_198).
* 1-(5'-Phosphoribosyl)-5-amino-4-imidazolecarboxamide <=> 1-(5'-Phosphoribosyl)-5-formamido-4-imidazolecarboxamide. 10-Formyltetrahydrofolate + 1-(5'-Phosphoribosyl)-5-amino-4-imidazolecarboxamide <=> Tetrahydrofolate + 1-(5'-Phosphoribosyl)-5-formamido-4-imidazolecarboxamide (R04560, EC 2.1.2.3). Catalysed by phosphoribosylaminoimidazolecarboxamide formyltransferase / IMP cyclohydrolase: purH.
* 5'-Phosphoribosylglycinamide <=> 5'-Phosphoribosyl-N-formylglycinamide. Formate + ATP + 5'-Phosphoribosylglycinamide <=> ADP + Orthophosphate + 5'-Phosphoribosyl-N-formylglycinamide (R06974, EC 6.3.1.21). Catalysed by phosphoribosylglycinamide formyltransferase 2: purT (KX01_1658).
* 2-Octaprenyl-6-methoxy-1,4-benzoquinone <=> 2-Octaprenyl-3-methyl-6-methoxy-1,4-benzoquinone. 2-Octaprenyl-6-methoxy-1,4-benzoquinone + S-Adenosyl-L-methionine <=> 2-Octaprenyl-3-methyl-6-methoxy-1,4-benzoquinone + S-Adenosyl-L-homocysteine (R04990). Catalysed by demethylmenaquinone methyltransferase / 2-methoxy-6-polyprenyl-1,4-benzoquinol methylase: KX01_4.
* 2-Octaprenyl-3-methyl-5-hydroxy-6-methoxy-1,4-benzoquinone <=> Ubiquinone-8. 2-Octaprenyl-3-methyl-5-hydroxy-6-methoxy-1,4-benzoquinone + S-Adenosyl-L-methionine <=> Ubiquinone-8 + S-Adenosyl-L-homocysteine (R05614, EC 2.1.1.64). Catalysed by 2-polyprenyl-6-hydroxyphenyl methylase / 3-demethylubiquinone-9 3-methyltransferase: ubiG.
* UDP-glucose <=> D-Glucose 1-phosphate. UTP + D-Glucose 1-phosphate <=> Diphosphate + UDP-glucose (R00289, EC 2.7.7.9). Catalysed by UTP--glucose-1-phosphate uridylyltransferase: galU (KX01_1315).
* Sucrose <=> D-Fructose. Sucrose + H2O <=> D-Fructose + D-Glucose (R00801, EC 3.2.1.20). Catalysed by alpha-glucosidase: KX01_1376.
* Enzyme N6-(dihydrolipoyl)lysine + NAD+ <=> Enzyme N6-(lipoyl)lysine + NADH + H+ (R07618, EC 1.8.1.4). Catalysed by dihydrolipoyl dehydrogenase: lpdA.

## Other genes on the map
* ppdK (KX01_236): pyruvate, phosphate dikinase [K01006; EC 2.7.9.1]
* plsX (KX01_963): fatty acid/phospholipid synthesis protein PlsX [K03621; EC 2.3.1.274]

This pathway is Biosynthesis of secondary metabolites - Francisella frigiditurris.
KEGG pathway frc01110

## Modules complete in this genome
* Valine/isoleucine biosynthesis, pyruvate => valine / 2-oxobutanoate => isoleucine (M00019)
* Shikimate pathway, phosphoenolpyruvate + erythrose-4P => chorismate (M00022)
* Tryptophan biosynthesis, chorismate => tryptophan (M00023)
* Histidine biosynthesis, PRPP => histidine (M00026)
* Ubiquinone biosynthesis, prokaryotes, chorismate (+ polyprenyl-PP) => ubiquinol (M00117)
* Threonine biosynthesis, aspartate => homoserine => threonine (M00018)
* Leucine biosynthesis, 2-oxoisovalerate => 2-oxoisocaproate (M00432)
